Pathway: Metabolic pathways - Martelella sp. AD-3 (part 2 of 8)
KEGG pathway maad01100
Organism: Martelella sp. AD-3 (Prokaryotes > Bacteria > Alphaproteobacteria > Martelella)
Derived from the reference map by orthology, which does not show that the pathway is active here.

## Histidine biosynthesis, PRPP => histidine (module M00026, complete in this genome)
(5) N-(5'-Phospho-D-1'-ribulosylformimino)-5-amino-1-(5''-phospho-D-ribosyl)-4-imidazolecarboxamide <=> D-erythro-1-(Imidazol-4-yl)glycerol 3-phosphate. N-(5'-Phospho-D-1'-ribulosylformimino)-5-amino-1-(5''-phospho-D-ribosyl)-4-imidazolecarboxamide + L-Glutamine <=> D-erythro-1-(Imidazol-4-yl)glycerol 3-phosphate + 1-(5'-Phosphoribosyl)-5-amino-4-imidazolecarboxamide + L-Glutamate (R04558, EC 4.3.2.10). Catalysed by imidazole glycerol-phosphate synthase subunit HisF: AZF01_19635; imidazole glycerol-phosphate synthase subunit HisH: AZF01_19645.
(6) D-erythro-1-(Imidazol-4-yl)glycerol 3-phosphate <=> 3-(Imidazol-4-yl)-2-oxopropyl phosphate. D-erythro-1-(Imidazol-4-yl)glycerol 3-phosphate <=> 3-(Imidazol-4-yl)-2-oxopropyl phosphate + H2O (R03457, EC 4.2.1.19). Catalysed by imidazoleglycerol-phosphate dehydratase: AZF01_19655.
(7) 3-(Imidazol-4-yl)-2-oxopropyl phosphate <=> L-Histidinol phosphate. L-Histidinol phosphate + 2-Oxoglutarate <=> 3-(Imidazol-4-yl)-2-oxopropyl phosphate + L-Glutamate (R03243, EC 2.6.1.9). Catalysed by histidinol-phosphate aminotransferase: AZF01_01420, AZF01_11975.
(8) L-Histidinol phosphate <=> L-Histidinol. L-Histidinol phosphate + H2O <=> L-Histidinol + Orthophosphate (R03013, EC 3.1.3.15). Catalysed by histidinol-phosphatase: AZF01_02935.
(9) L-Histidinol <=> L-Histidinal. L-Histidinol + NAD+ <=> L-Histidinal + NADH + H+ (R03012, EC 1.1.1.23). Catalysed by histidinol dehydrogenase: AZF01_01115.
(10) L-Histidinal <=> L-Histidine. L-Histidinal + H2O + NAD+ <=> L-Histidine + NADH + H+ (R01163, EC 1.1.1.23). Catalysed by histidinol dehydrogenase: AZF01_01115.

## Lysine biosynthesis, succinyl-DAP pathway, aspartate => lysine (module M00016, complete in this genome)
(1) L-Aspartate <=> 4-Phospho-L-aspartate. ATP + L-Aspartate <=> ADP + 4-Phospho-L-aspartate (R00480, EC 2.7.2.4). Catalysed by aspartate kinase: AZF01_00125, AZF01_19005.
(2) 4-Phospho-L-aspartate <=> L-Aspartate 4-semialdehyde. L-Aspartate 4-semialdehyde + Orthophosphate + NADP+ <=> 4-Phospho-L-aspartate + NADPH + H+ (R02291, EC 1.2.1.11). Catalysed by aspartate-semialdehyde dehydrogenase: AZF01_00790.
(3) L-Aspartate 4-semialdehyde <=> (2S,4S)-4-Hydroxy-2,3,4,5-tetrahydrodipicolinate. L-Aspartate 4-semialdehyde + Pyruvate <=> (2S,4S)-4-Hydroxy-2,3,4,5-tetrahydrodipicolinate + H2O (R10147, EC 4.3.3.7). Catalysed by 4-hydroxy-tetrahydrodipicolinate synthase: AZF01_07075, AZF01_08500, AZF01_14340, AZF01_15365, AZF01_15395, AZF01_21265, AZF01_22485.
(4) (2S,4S)-4-Hydroxy-2,3,4,5-tetrahydrodipicolinate <=> 2,3,4,5-Tetrahydrodipicolinate. 2,3,4,5-Tetrahydrodipicolinate + NAD+ + H2O <=> (2S,4S)-4-Hydroxy-2,3,4,5-tetrahydrodipicolinate + NADH + H+ (R04198, EC 1.17.1.8). Catalysed by 4-hydroxy-tetrahydrodipicolinate reductase: AZF01_00040. Alternatively: 2,3,4,5-Tetrahydrodipicolinate + NADP+ + H2O <=> (2S,4S)-4-Hydroxy-2,3,4,5-tetrahydrodipicolinate + NADPH + H+ (R04199, EC 1.17.1.8). Catalysed by 4-hydroxy-tetrahydrodipicolinate reductase: AZF01_00040.
(5) 2,3,4,5-Tetrahydrodipicolinate <=> N-Succinyl-2-L-amino-6-oxoheptanedioate. Succinyl-CoA + 2,3,4,5-Tetrahydrodipicolinate + H2O <=> CoA + N-Succinyl-2-L-amino-6-oxoheptanedioate (R04365, EC 2.3.1.117). Catalysed by 2,3,4,5-tetrahydropyridine-2,6-dicarboxylate N-succinyltransferase: AZF01_12540.
(6) N-Succinyl-2-L-amino-6-oxoheptanedioate <=> N-Succinyl-LL-2,6-diaminoheptanedioate. N-Succinyl-LL-2,6-diaminoheptanedioate + 2-Oxoglutarate <=> N-Succinyl-2-L-amino-6-oxoheptanedioate + L-Glutamate (R04475, EC 2.6.1.17). Catalysed by acetylornithine/N-succinyldiaminopimelate aminotransferase: AZF01_15245.
(7) N-Succinyl-LL-2,6-diaminoheptanedioate <=> LL-2,6-Diaminoheptanedioate. N-Succinyl-LL-2,6-diaminoheptanedioate + H2O <=> Succinate + LL-2,6-Diaminoheptanedioate (R02734, EC 3.5.1.18). Catalysed by succinyl-diaminopimelate desuccinylase: AZF01_12545.
(8) LL-2,6-Diaminoheptanedioate <=> meso-2,6-Diaminoheptanedioate (R02735, EC 5.1.1.7). Catalysed by diaminopimelate epimerase: AZF01_00200.
(9) meso-2,6-Diaminoheptanedioate <=> L-Lysine. meso-2,6-Diaminoheptanedioate <=> L-Lysine + CO2 (R00451, EC 4.1.1.20). Catalysed by diaminopimelate decarboxylase: AZF01_01365.

## Deoxyribonucleotide biosynthesis, ADP/GDP/CDP/UDP => dATP/dGTP/dCTP/dUTP (module M00053, complete in this genome)
(1) ADP <=> dADP. dADP + Thioredoxin disulfide + H2O <=> Thioredoxin + ADP (R02017, EC 1.17.4.1). Catalysed by ribonucleoside-diphosphate reductase alpha chain: AZF01_20860; ribonucleoside-diphosphate reductase beta chain: AZF01_20855.
(2) dADP <=> dATP. ATP + dADP <=> ADP + dATP (R01137, EC 2.7.4.6). Catalysed by nucleoside-diphosphate kinase: ndk (AZF01_10165).
(3) New starting compound: GDP <=> dGDP. dGDP + Thioredoxin disulfide + H2O <=> GDP + Thioredoxin (R02019, EC 1.17.4.1). Catalysed by ribonucleoside-diphosphate reductase alpha chain: AZF01_20860; ribonucleoside-diphosphate reductase beta chain: AZF01_20855.
(4) dGDP <=> dGTP. ATP + dGDP <=> ADP + dGTP (R01857, EC 2.7.4.6). Catalysed by nucleoside-diphosphate kinase: ndk.
(5) New starting compound: CDP <=> dCDP. dCDP + Thioredoxin disulfide + H2O <=> Thioredoxin + CDP (R02024, EC 1.17.4.1). Catalysed by ribonucleoside-diphosphate reductase alpha chain: AZF01_20860; ribonucleoside-diphosphate reductase beta chain: AZF01_20855.
(6) dCDP <=> dCTP. ATP + dCDP <=> ADP + dCTP (R02326, EC 2.7.4.6). Catalysed by nucleoside-diphosphate kinase: ndk.
(7) New starting compound: UDP <=> dUDP. dUDP + Thioredoxin disulfide + H2O <=> Thioredoxin + UDP (R02018, EC 1.17.4.1). Catalysed by ribonucleoside-diphosphate reductase alpha chain: AZF01_20860; ribonucleoside-diphosphate reductase beta chain: AZF01_20855.
(8) dUDP <=> dUTP. ATP + dUDP <=> ADP + dUTP (R02331, EC 2.7.4.6). Catalysed by nucleoside-diphosphate kinase: ndk.

## Shikimate pathway, phosphoenolpyruvate + erythrose-4P => chorismate (module M00022, complete in this genome)
(1) Phosphoenolpyruvate + D-Erythrose 4-phosphate <=> 2-Dehydro-3-deoxy-D-arabino-heptonate 7-phosphate. Phosphoenolpyruvate + D-Erythrose 4-phosphate + H2O <=> 2-Dehydro-3-deoxy-D-arabino-heptonate 7-phosphate + Orthophosphate (R01826, EC 2.5.1.54). Catalysed by 3-deoxy-7-phosphoheptulonate synthase: AZF01_11260.
(2) 2-Dehydro-3-deoxy-D-arabino-heptonate 7-phosphate <=> 3-Dehydroquinate. 2-Dehydro-3-deoxy-D-arabino-heptonate 7-phosphate <=> 3-Dehydroquinate + Orthophosphate (R03083, EC 4.2.3.4). Catalysed by 3-dehydroquinate synthase: AZF01_01510.
(3) 3-Dehydroquinate <=> 3-Dehydroshikimate. 3-Dehydroquinate <=> 3-Dehydroshikimate + H2O (R03084, EC 4.2.1.10). Catalysed by 3-dehydroquinate dehydratase II: AZF01_05325.
(4) 3-Dehydroshikimate <=> Shikimate. Shikimate + NADP+ <=> 3-Dehydroshikimate + NADPH + H+ (R02413, EC 1.1.1.25). Catalysed by shikimate dehydrogenase: AZF01_20000.
(5) Shikimate <=> Shikimate 3-phosphate. ATP + Shikimate <=> ADP + Shikimate 3-phosphate (R02412, EC 2.7.1.71). Catalysed by shikimate kinase: AZF01_01515.
(6) Shikimate 3-phosphate <=> 5-O-(1-Carboxyvinyl)-3-phosphoshikimate. Phosphoenolpyruvate + Shikimate 3-phosphate <=> Orthophosphate + 5-O-(1-Carboxyvinyl)-3-phosphoshikimate (R03460, EC 2.5.1.19). Catalysed by 3-phosphoshikimate 1-carboxyvinyltransferase: AZF01_00635.
(7) 5-O-(1-Carboxyvinyl)-3-phosphoshikimate <=> Chorismate. 5-O-(1-Carboxyvinyl)-3-phosphoshikimate <=> Chorismate + Orthophosphate (R01714, EC 4.2.3.5). Catalysed by chorismate synthase: AZF01_05015.

## UDP-MurNAc biosynthesis, Fru-6P => UDP-MurNAc (module M00995, complete in this genome)
(1) D-Fructose 6-phosphate <=> D-Glucosamine 6-phosphate. L-Glutamine + D-Fructose 6-phosphate <=> L-Glutamate + D-Glucosamine 6-phosphate (R00768, EC 2.6.1.16). Catalysed by glutamine---fructose-6-phosphate transaminase (isomerizing): AZF01_09850, AZF01_15145.
(2) D-Glucosamine 6-phosphate <=> alpha-D-Glucosamine 1-phosphate. alpha-D-Glucosamine 1-phosphate <=> D-Glucosamine 6-phosphate (R02060, EC 5.4.2.10). Catalysed by phosphoglucosamine mutase: glmM (AZF01_05235).
(3) alpha-D-Glucosamine 1-phosphate <=> N-Acetyl-alpha-D-glucosamine 1-phosphate. Acetyl-CoA + alpha-D-Glucosamine 1-phosphate <=> CoA + N-Acetyl-alpha-D-glucosamine 1-phosphate (R05332, EC 2.3.1.157). Catalysed by bifunctional UDP-N-acetylglucosamine pyrophosphorylase / glucosamine-1-phosphate N-acetyltransferase: glmU (AZF01_09855).
(4) N-Acetyl-alpha-D-glucosamine 1-phosphate <=> UDP-N-acetyl-alpha-D-glucosamine. UTP + N-Acetyl-alpha-D-glucosamine 1-phosphate <=> Diphosphate + UDP-N-acetyl-alpha-D-glucosamine (R00416, EC 2.7.7.23). Catalysed by bifunctional UDP-N-acetylglucosamine pyrophosphorylase / glucosamine-1-phosphate N-acetyltransferase: glmU.
(5) UDP-N-acetyl-alpha-D-glucosamine <=> UDP-N-acetyl-3-(1-carboxyvinyl)-D-glucosamine. Phosphoenolpyruvate + UDP-N-acetyl-alpha-D-glucosamine <=> UDP-N-acetyl-3-(1-carboxyvinyl)-D-glucosamine + Orthophosphate (R00660, EC 2.5.1.7). Catalysed by UDP-N-acetylglucosamine 1-carboxyvinyltransferase: AZF01_01125.
(6) UDP-N-acetyl-3-(1-carboxyvinyl)-D-glucosamine <=> UDP-N-acetylmuramate. UDP-N-acetylmuramate + NAD+ <=> UDP-N-acetyl-3-(1-carboxyvinyl)-D-glucosamine + NADH + H+ (R03191, EC 1.3.1.98). Catalysed by UDP-N-acetylmuramate dehydrogenase: AZF01_05785, AZF01_11385. Alternatively: UDP-N-acetylmuramate + NADP+ <=> UDP-N-acetyl-3-(1-carboxyvinyl)-D-glucosamine + NADPH + H+ (R03192, EC 1.3.1.98). Catalysed by UDP-N-acetylmuramate dehydrogenase: AZF01_05785, AZF01_11385.

## Tryptophan biosynthesis, chorismate => tryptophan (module M00023, complete in this genome)
(1) Chorismate <=> Anthranilate. Chorismate + Ammonia <=> Anthranilate + Pyruvate + H2O (R00985, EC 4.1.3.27). Catalysed by anthranilate synthase: AZF01_02135. Alternatively: Chorismate + L-Glutamine <=> Anthranilate + Pyruvate + L-Glutamate (R00986, EC 4.1.3.27). Catalysed by anthranilate synthase: AZF01_02135.
(2) Anthranilate <=> N-(5-Phospho-D-ribosyl)anthranilate. N-(5-Phospho-D-ribosyl)anthranilate + Diphosphate <=> Anthranilate + 5-Phospho-alpha-D-ribose 1-diphosphate (R01073, EC 2.4.2.18). Catalysed by anthranilate phosphoribosyltransferase: AZF01_09685.
(3) N-(5-Phospho-D-ribosyl)anthranilate <=> 1-(2-Carboxyphenylamino)-1-deoxy-D-ribulose 5-phosphate (R03509, EC 5.3.1.24). Catalysed by phosphoribosylanthranilate isomerase: AZF01_19910.
(4) 1-(2-Carboxyphenylamino)-1-deoxy-D-ribulose 5-phosphate <=> Indoleglycerol phosphate. 1-(2-Carboxyphenylamino)-1-deoxy-D-ribulose 5-phosphate <=> Indoleglycerol phosphate + CO2 + H2O (R03508, EC 4.1.1.48). Catalysed by indole-3-glycerol phosphate synthase: AZF01_09680.
(5) Indoleglycerol phosphate <=> L-Tryptophan. L-Serine + Indoleglycerol phosphate <=> L-Tryptophan + D-Glyceraldehyde 3-phosphate + H2O (R02722, EC 4.2.1.20). Catalysed by tryptophan synthase alpha chain: trpA (AZF01_19925); tryptophan synthase beta chain: AZF01_19915.

## Ornithine biosynthesis, glutamate => ornithine (module M00028, complete in this genome)
(1) L-Glutamate <=> N-Acetyl-L-glutamate. Acetyl-CoA + L-Glutamate <=> CoA + N-Acetyl-L-glutamate (R00259, EC 2.3.1.1). Catalysed by glutamate N-acetyltransferase / amino-acid N-acetyltransferase: AZF01_18745.
(2) N-Acetyl-L-glutamate <=> N-Acetyl-L-glutamate 5-phosphate. ATP + N-Acetyl-L-glutamate <=> ADP + N-Acetyl-L-glutamate 5-phosphate (R02649, EC 2.7.2.8). Catalysed by acetylglutamate kinase: AZF01_12510.
(3) N-Acetyl-L-glutamate 5-phosphate <=> N-Acetyl-L-glutamate 5-semialdehyde. N-Acetyl-L-glutamate 5-semialdehyde + Orthophosphate + NADP+ <=> N-Acetyl-L-glutamate 5-phosphate + NADPH + H+ (R03443, EC 1.2.1.38). Catalysed by N-acetyl-gamma-glutamyl-phosphate reductase: AZF01_10300.
(4) N-Acetyl-L-glutamate 5-semialdehyde <=> N-Acetylornithine. N-Acetylornithine + 2-Oxoglutarate <=> N-Acetyl-L-glutamate 5-semialdehyde + L-Glutamate (R02283, EC 2.6.1.11). Catalysed by acetylornithine/N-succinyldiaminopimelate aminotransferase: AZF01_15245.
(5) N-Acetylornithine <=> L-Ornithine. N-Acetylornithine + H2O <=> Acetate + L-Ornithine (R00669, EC 3.5.1.16). Catalysed by acetylornithine deacetylase: AZF01_00745. Alternatively: N-Acetylornithine + L-Glutamate <=> L-Ornithine + N-Acetyl-L-glutamate (R02282, EC 2.3.1.35). Catalysed by glutamate N-acetyltransferase / amino-acid N-acetyltransferase: AZF01_18745.

## Pyrimidine degradation, uracil => beta-alanine, thymine => 3-aminoisobutanoate (module M00046, complete in this genome)
(1) Uracil <=> 5,6-Dihydrouracil. 5,6-Dihydrouracil + NAD+ <=> Uracil + NADH + H+ (R00977, EC 1.3.1.1). Catalysed by dihydropyrimidine dehydrogenase (NAD+) subunit PreT: AZF01_04645; dihydropyrimidine dehydrogenase (NAD+) subunit PreA: AZF01_04640.
(2) 5,6-Dihydrouracil <=> 3-Ureidopropionate. 5,6-Dihydrouracil + H2O <=> 3-Ureidopropionate (R02269, EC 3.5.2.2). Catalysed by dihydropyrimidinase: AZF01_04610.
(3) 3-Ureidopropionate <=> beta-Alanine. 3-Ureidopropionate + H2O <=> beta-Alanine + CO2 + Ammonia (R00905, EC 3.5.1.6). Catalysed by beta-ureidopropionase / N-carbamoyl-L-amino-acid hydrolase: AZF01_04625, AZF01_14040, AZF01_18055, AZF01_19300.
(4) New starting compound: Thymine <=> (R)-5,6-Dihydrothymine. (R)-5,6-Dihydrothymine + NAD+ <=> Thymine + NADH + H+ (R11026, EC 1.3.1.1). Catalysed by dihydropyrimidine dehydrogenase (NAD+) subunit PreT: AZF01_04645; dihydropyrimidine dehydrogenase (NAD+) subunit PreA: AZF01_04640.
(5) (R)-5,6-Dihydrothymine <=> (R)-3-Ureidoisobutyrate. (R)-5,6-Dihydrothymine + H2O <=> (R)-3-Ureidoisobutyrate (R03055, EC 3.5.2.2). Catalysed by dihydropyrimidinase: AZF01_04610.
(6) (R)-3-Ureidoisobutyrate <=> (R)-3-Amino-2-methylpropanoate. (R)-3-Ureidoisobutyrate + H2O <=> (R)-3-Amino-2-methylpropanoate + CO2 + Ammonia (R04666, EC 3.5.1.6). Catalysed by beta-ureidopropionase / N-carbamoyl-L-amino-acid hydrolase: AZF01_04625, AZF01_14040, AZF01_18055, AZF01_19300.

## Glyoxylate cycle (module M00012, complete in this genome)
(1) Acetyl-CoA + Oxaloacetate <=> Citrate. Reaction R00351 (gltA, AZF01_14270, AZF01_00590), as in step 1 of module M00009.
(2) Citrate <=> cis-Aconitate. Reaction R01325 (AZF01_15940), as in step 2 of module M00009.
(3) cis-Aconitate <=> Isocitrate. Reaction R01900 (AZF01_15940), as in step 2 of module M00009.
(4) Isocitrate <=> Glyoxylate. Isocitrate <=> Succinate + Glyoxylate (R00479, EC 4.1.3.1). Catalysed by isocitrate/methylisocitrate lyase: AZF01_10555.
(5) Acetyl-CoA + Glyoxylate <=> (S)-Malate. (S)-Malate + CoA <=> Acetyl-CoA + H2O + Glyoxylate (R00472, EC 2.3.3.9). Catalysed by malate synthase: AZF01_20960.
(6) (S)-Malate <=> Oxaloacetate. Reaction R00342 (AZF01_04145), as in step 10 of module M00009.

## Glycolysis, core module involving three-carbon compounds (module M00002, complete in this genome)
(1) Glycerone phosphate <=> D-Glyceraldehyde 3-phosphate. D-Glyceraldehyde 3-phosphate <=> Glycerone phosphate (R01015, EC 5.3.1.1). Catalysed by triosephosphate isomerase (TIM): AZF01_11750.
(2) D-Glyceraldehyde 3-phosphate <=> 3-Phospho-D-glyceroyl phosphate. D-Glyceraldehyde 3-phosphate + Orthophosphate + NAD+ <=> 3-Phospho-D-glyceroyl phosphate + NADH + H+ (R01061, EC 1.2.1.12). Catalysed by glyceraldehyde 3-phosphate dehydrogenase (phosphorylating): gapA (AZF01_14690).
(3) 3-Phospho-D-glyceroyl phosphate <=> 3-Phospho-D-glycerate. ATP + 3-Phospho-D-glycerate <=> ADP + 3-Phospho-D-glyceroyl phosphate (R01512, EC 2.7.2.3). Catalysed by phosphoglycerate kinase: pgk (AZF01_13395).
(4) 3-Phospho-D-glycerate <=> 2-Phospho-D-glycerate. 2-Phospho-D-glycerate <=> 3-Phospho-D-glycerate (R01518, EC 5.4.2.11). Catalysed by 2,3-bisphosphoglycerate-dependent phosphoglycerate mutase: AZF01_00035.
(5) 2-Phospho-D-glycerate <=> Phosphoenolpyruvate. 2-Phospho-D-glycerate <=> Phosphoenolpyruvate + H2O (R00658, EC 4.2.1.11). Catalysed by enolase 1/2/3: eno (AZF01_09710).
(6) Phosphoenolpyruvate <=> Pyruvate. ATP + Pyruvate <=> ADP + Phosphoenolpyruvate (R00200, EC 2.7.1.40). Catalysed by pyruvate kinase: AZF01_00330, AZF01_14780.

## Threonine biosynthesis, aspartate => homoserine => threonine (module M00018, complete in this genome)
(1) L-Aspartate <=> 4-Phospho-L-aspartate. Reaction R00480 (AZF01_00125, AZF01_19005), as in step 1 of module M00016.
(2) 4-Phospho-L-aspartate <=> L-Aspartate 4-semialdehyde. Reaction R02291 (AZF01_00790), as in step 2 of module M00016.
(3) L-Aspartate 4-semialdehyde <=> L-Homoserine. L-Homoserine + NAD+ <=> L-Aspartate 4-semialdehyde + NADH + H+ (R01773, EC 1.1.1.3). Catalysed by homoserine dehydrogenase: AZF01_11575. Alternatively: L-Homoserine + NADP+ <=> L-Aspartate 4-semialdehyde + NADPH + H+ (R01775, EC 1.1.1.3). Catalysed by homoserine dehydrogenase: AZF01_11575.
(4) L-Homoserine <=> O-Phospho-L-homoserine. ATP + L-Homoserine <=> ADP + O-Phospho-L-homoserine (R01771, EC 2.7.1.39). Catalysed by homoserine kinase type II: AZF01_05105.
(5) O-Phospho-L-homoserine <=> L-Threonine. O-Phospho-L-homoserine + H2O <=> L-Threonine + Orthophosphate (R01466, EC 4.2.3.1). Catalysed by threonine synthase: AZF01_05160.

## Pyrimidine deoxyribonucleotide biosynthesis, UDP => dTTP (module M00938, complete in this genome)
(1) UDP <=> dUDP. Reaction R02018 (AZF01_20860, AZF01_20855), as in step 7 of module M00053.
(2) dUDP <=> dUTP. Reaction R02331 (ndk), as in step 8 of module M00053.
(3) dUTP <=> dUMP. dUTP + H2O <=> dUMP + Diphosphate (R02100, EC 3.6.1.23). Catalysed by dUTP diphosphatase: AZF01_14165.
(4) dUMP <=> dTMP. dUMP + 5,10-Methylenetetrahydrofolate <=> Dihydrofolate + dTMP (R02101, EC 2.1.1.45). Catalysed by thymidylate synthase: AZF01_08125.
(5) dTMP <=> dTDP. ATP + dTMP <=> ADP + dTDP (R02094, EC 2.7.4.9). Catalysed by dTMP kinase: AZF01_08890.
(6) dTDP <=> dTTP. ATP + dTDP <=> ADP + dTTP (R02093, EC 2.7.4.6). Catalysed by nucleoside-diphosphate kinase: ndk.

## Betaine degradation, bacteria, betaine => pyruvate (module M00975, complete in this genome)
(1) Betaine <=> N,N-Dimethylglycine. Betaine + NADH + H+ + Oxygen <=> N,N-Dimethylglycine + NAD+ + Formaldehyde + H2O (R13016, EC 1.14.13.251). Catalysed by glycine betaine monooxygenase A: AZF01_15790; glycine betaine monooxygenase B: AZF01_15785.
(2) N,N-Dimethylglycine <=> Sarcosine. N,N-Dimethylglycine + Tetrahydrofolate + Electron-transferring flavoprotein <=> Sarcosine + 5,10-Methylenetetrahydrofolate + Reduced electron-transferring flavoprotein (R01565, EC 1.5.8.4). Catalysed by dimethylglycine dehydrogenase: AZF01_13610.
(3) Sarcosine <=> Glycine. Sarcosine + H2O + Oxygen <=> Glycine + Formaldehyde + Hydrogen peroxide (R00610, EC 1.5.3.1). Catalysed by sarcosine oxidase, subunit alpha: AZF01_05450; sarcosine oxidase, subunit beta: AZF01_05435; sarcosine oxidase, subunit delta: AZF01_05445; sarcosine oxidase, subunit gamma: AZF01_05455. Alternatively: Sarcosine + Tetrahydrofolate + Oxygen <=> Glycine + 5,10-Methylenetetrahydrofolate + Hydrogen peroxide (R12967, EC 1.5.3.24). Catalysed by sarcosine oxidase, subunit alpha: AZF01_05450; sarcosine oxidase, subunit beta: AZF01_05435; sarcosine oxidase, subunit delta: AZF01_05445; sarcosine oxidase, subunit gamma: AZF01_05455.
(4) Glycine <=> L-Serine. 5,10-Methylenetetrahydrofolate + Glycine + H2O <=> Tetrahydrofolate + L-Serine (R00945, EC 2.1.2.1). Catalysed by glycine hydroxymethyltransferase: glyA (AZF01_04780).
(5) L-Serine <=> Pyruvate. L-Serine <=> Pyruvate + Ammonia (R00220, EC 4.3.1.17, 4.3.1.19). Catalysed by L-serine dehydratase: AZF01_11925; threonine dehydratase: AZF01_06055.

## Adenine ribonucleotide degradation, AMP => Urate (module M00958, complete in this genome)
(1) AMP <=> IMP. Reaction R00181. No gene is listed for this step.
(2) IMP <=> Inosine. IMP + H2O <=> Inosine + Orthophosphate (R01126, EC 3.1.3.5). Catalysed by 5'/3'-nucleotidase: AZF01_06705; 5'-nucleotidase / UDP-sugar diphosphatase: AZF01_03015.
(3) From the substrate of step 1: AMP <=> Adenosine. AMP + H2O <=> Adenosine + Orthophosphate (R00183, EC 3.1.3.5). Catalysed by 5'/3'-nucleotidase: AZF01_06705; 5'-nucleotidase / UDP-sugar diphosphatase: AZF01_03015.
(4) Adenosine <=> Inosine. Adenosine + H2O <=> Inosine + Ammonia (R01560, EC 3.5.4.4). Catalysed by adenosine deaminase: AZF01_14025; purine-nucleoside/S-methyl-5'-thioadenosine phosphorylase / adenosine deaminase: AZF01_02830.
(5) Inosine <=> Hypoxanthine. Inosine + Orthophosphate <=> Hypoxanthine + alpha-D-Ribose 1-phosphate (R01863, EC 2.4.2.1). Catalysed by purine-nucleoside phosphorylase: AZF01_02415; purine-nucleoside/S-methyl-5'-thioadenosine phosphorylase / adenosine deaminase: AZF01_02830.
(6) Hypoxanthine <=> Xanthine. Hypoxanthine + NAD+ + H2O <=> Xanthine + NADH + H+ (R01768, EC 1.17.1.4). Catalysed by xanthine dehydrogenase small subunit: AZF01_03895; xanthine dehydrogenase large subunit: AZF01_03890.
(7) Xanthine <=> Urate. Xanthine + NAD+ + H2O <=> Urate + NADH + H+ (R02103, EC 1.17.1.4). Catalysed by xanthine dehydrogenase small subunit: AZF01_03895; xanthine dehydrogenase large subunit: AZF01_03890.

## Methylcitrate cycle (module M00982, complete in this genome)
(1) Oxaloacetate + Propanoyl-CoA <=> 2-Methylcitrate. 2-Methylcitrate + CoA <=> Propanoyl-CoA + Oxaloacetate + H2O (R00931, EC 2.3.3.5). Catalysed by 2-methylcitrate synthase: AZF01_00590.
(2) 2-Methylcitrate <=> 2-Methyl-trans-aconitate. Reaction R11263. No gene is listed for this step.
(3) 2-Methyl-trans-aconitate <=> (Z)-But-2-ene-1,2,3-tricarboxylate. Reaction R11264. No gene is listed for this step.
- Alternative to steps 2-3: 2-Methylcitrate <=> (Z)-But-2-ene-1,2,3-tricarboxylate. 2-Methylcitrate <=> (Z)-But-2-ene-1,2,3-tricarboxylate + H2O (R04424, EC 4.2.1.79). Catalysed by 2-methylcitrate dehydratase: AZF01_00595.
(4) (Z)-But-2-ene-1,2,3-tricarboxylate <=> (2S,3R)-3-Hydroxybutane-1,2,3-tricarboxylate. Reaction R04425. No gene is listed for this step.
(5) (2S,3R)-3-Hydroxybutane-1,2,3-tricarboxylate <=> Succinate. (2S,3R)-3-Hydroxybutane-1,2,3-tricarboxylate <=> Pyruvate + Succinate (R00409, EC 4.1.3.30). Catalysed by isocitrate/methylisocitrate lyase: AZF01_10555; methylisocitrate lyase: AZF01_00585.
(6) Succinate <=> Fumarate. Reaction R02164 (AZF01_04125, AZF01_04130, AZF01_04115, AZF01_04120), as in step 8 of module M00009.
(7) Fumarate <=> (S)-Malate. Reaction R01082 (fumC), as in step 9 of module M00009.
(8) (S)-Malate <=> Oxaloacetate. Reaction R00342 (AZF01_04145), as in step 10 of module M00009.

## Guanine ribonucleotide biosynthesis, IMP => GDP,GTP (module M00050, complete in this genome)
(1) IMP <=> Xanthosine 5'-phosphate. IMP + NAD+ + H2O <=> Xanthosine 5'-phosphate + NADH + H+ (R01130, EC 1.1.1.205). Catalysed by IMP dehydrogenase: AZF01_03730.
(2) Xanthosine 5'-phosphate <=> GMP. ATP + Xanthosine 5'-phosphate + Ammonia <=> AMP + Diphosphate + GMP (R01230, EC 6.3.5.2). Catalysed by GMP synthase (glutamine-hydrolysing): AZF01_04055, AZF01_13830, guaA (AZF01_13885). Alternatively: ATP + Xanthosine 5'-phosphate + L-Glutamine + H2O <=> AMP + Diphosphate + GMP + L-Glutamate (R01231, EC 6.3.5.2). Catalysed by GMP synthase (glutamine-hydrolysing): AZF01_04055, AZF01_13830, guaA.
(3) GMP <=> GDP. ATP + GMP <=> ADP + GDP (R00332, EC 2.7.4.8). Catalysed by guanylate kinase: AZF01_10370.
(4) GDP <=> GTP. ATP + GDP <=> ADP + GTP (R00330, EC 2.7.4.6). Catalysed by nucleoside-diphosphate kinase: ndk.

## Pyrimidine ribonucleotide biosynthesis, UMP => UDP/UTP,CDP/CTP (module M00052, complete in this genome)
(1) UMP <=> UDP. ATP + UMP <=> ADP + UDP (R00158, EC 2.7.4.22). Catalysed by uridylate kinase: pyrH (AZF01_08000).
(2) UDP <=> UTP. ATP + UDP <=> ADP + UTP (R00156, EC 2.7.4.6). Catalysed by nucleoside-diphosphate kinase: ndk.
(3) UTP <=> CTP. ATP + UTP + Ammonia <=> ADP + Orthophosphate + CTP (R00571, EC 6.3.4.2). Catalysed by CTP synthase: AZF01_11740. Alternatively: ATP + UTP + L-Glutamine + H2O <=> ADP + Orthophosphate + CTP + L-Glutamate (R00573, EC 6.3.4.2). Catalysed by CTP synthase: AZF01_11740.
(4) CTP <=> CDP. ATP + CDP <=> ADP + CTP (R00570, EC 2.7.4.6). Catalysed by nucleoside-diphosphate kinase: ndk.

## Ectoine biosynthesis, aspartate => ectoine (module M00033, complete in this genome)
(1) L-Aspartate <=> 4-Phospho-L-aspartate. Reaction R00480 (AZF01_00125, AZF01_19005), as in step 1 of module M00016.
(2) 4-Phospho-L-aspartate <=> L-Aspartate 4-semialdehyde. Reaction R02291 (AZF01_00790), as in step 2 of module M00016.
(3) L-Aspartate 4-semialdehyde <=> L-2,4-Diaminobutanoate. L-Glutamate + L-Aspartate 4-semialdehyde <=> 2-Oxoglutarate + L-2,4-Diaminobutanoate (R06977, EC 2.6.1.76). Catalysed by diaminobutyrate-2-oxoglutarate transaminase: AZF01_18995; L-2,4-diaminobutyrate transaminase: AZF01_00755.
(4) L-2,4-Diaminobutanoate <=> N(gamma)-Acetyldiaminobutyrate. L-2,4-Diaminobutanoate + Acetyl-CoA <=> N(gamma)-Acetyldiaminobutyrate + CoA (R06978, EC 2.3.1.178). Catalysed by L-2,4-diaminobutyric acid acetyltransferase: AZF01_18990.
(5) N(gamma)-Acetyldiaminobutyrate <=> Ectoine. N(gamma)-Acetyldiaminobutyrate <=> H2O + Ectoine (R06979, EC 4.2.1.108). Catalysed by L-ectoine synthase: AZF01_19000.

## Glucuronate degradation, glucuronate => pyruvate + glyceraldehyde-3P (module M00061, complete in this genome)
(1) D-Glucuronate <=> D-Fructuronate (R01482, EC 5.3.1.12). Catalysed by glucuronate isomerase: AZF01_16335.
(2) D-Fructuronate <=> D-Mannonate. D-Mannonate + NAD+ <=> D-Fructuronate + NADH + H+ (R02454, EC 1.1.1.57). Catalysed by fructuronate reductase: AZF01_01270, AZF01_01460, AZF01_16350.
(3) D-Mannonate <=> 2-Dehydro-3-deoxy-D-gluconate. D-Mannonate <=> 2-Dehydro-3-deoxy-D-gluconate + H2O (R05606, EC 4.2.1.8). Catalysed by mannonate dehydratase: AZF01_00900, AZF01_01305, AZF01_22160.
(4) 2-Dehydro-3-deoxy-D-gluconate <=> 2-Dehydro-3-deoxy-6-phospho-D-gluconate. ATP + 2-Dehydro-3-deoxy-D-gluconate <=> ADP + 2-Dehydro-3-deoxy-6-phospho-D-gluconate (R01541, EC 2.7.1.45). Catalysed by 2-dehydro-3-deoxygluconokinase: AZF01_16325.
(5) 2-Dehydro-3-deoxy-6-phospho-D-gluconate <=> Pyruvate + D-Glyceraldehyde 3-phosphate. 2-Dehydro-3-deoxy-6-phospho-D-gluconate <=> D-Glyceraldehyde 3-phosphate + Pyruvate (R05605, EC 4.1.2.14). Catalysed by 2-dehydro-3-deoxyphosphogluconate aldolase / (4S)-4-hydroxy-2-oxoglutarate aldolase: AZF01_20815.

## Histidine degradation, histidine => N-formiminoglutamate => glutamate (module M00045, complete in this genome)
(1) L-Histidine <=> Urocanate. L-Histidine <=> Urocanate + Ammonia (R01168, EC 4.3.1.3). Catalysed by histidine ammonia-lyase: AZF01_00545, AZF01_19330.
(2) Urocanate <=> 4-Imidazolone-5-propanoate. 4-Imidazolone-5-propanoate <=> Urocanate + H2O (R02914, EC 4.2.1.49). Catalysed by urocanate hydratase: AZF01_00555, AZF01_19290.
(3) 4-Imidazolone-5-propanoate <=> N-Formimino-L-glutamate. 4-Imidazolone-5-propanoate + H2O <=> N-Formimino-L-glutamate (R02288, EC 3.5.2.7). Catalysed by imidazolonepropionase: AZF01_00540.
(4) N-Formimino-L-glutamate <=> N-Formyl-L-glutamate. N-Formimino-L-glutamate + H2O <=> N-Formyl-L-glutamate + Ammonia (R02286, EC 3.5.3.13). Catalysed by formimidoylglutamate deiminase: AZF01_00535.
(5) N-Formyl-L-glutamate <=> L-Glutamate. N-Formyl-L-glutamate + H2O <=> Formate + L-Glutamate (R00525, EC 3.5.1.68). Catalysed by N-formylglutamate deformylase: AZF01_00550.

## NAD biosynthesis, aspartate => quinolinate => NAD (module M00115, complete in this genome)
(1) L-Aspartate <=> Iminoaspartate. L-Aspartate + Oxygen <=> Iminoaspartate + Hydrogen peroxide (R00481, EC 1.4.3.16). Catalysed by L-aspartate oxidase: AZF01_19715.
(2) Iminoaspartate <=> Quinolinate. Quinolinate + 2 H2O + Orthophosphate <=> Iminoaspartate + Glycerone phosphate (R04292, EC 2.5.1.72). Catalysed by quinolinate synthase: AZF01_19720.
(3) Quinolinate <=> Nicotinate D-ribonucleotide. Nicotinate D-ribonucleotide + Diphosphate + CO2 <=> Quinolinate + 5-Phospho-alpha-D-ribose 1-diphosphate (R03348, EC 2.4.2.19). Catalysed by nicotinate-nucleotide pyrophosphorylase (carboxylating): AZF01_19710.
(4) Nicotinate D-ribonucleotide <=> Deamino-NAD+. ATP + Nicotinate D-ribonucleotide <=> Diphosphate + Deamino-NAD+ (R03005, EC 2.7.7.18). Catalysed by nicotinate-nucleotide adenylyltransferase: AZF01_15835.
(5) Deamino-NAD+ <=> NAD+. ATP + Deamino-NAD+ + Ammonia <=> AMP + Diphosphate + NAD+ (R00189, EC 6.3.1.5). Catalysed by NAD+ synthase: AZF01_11255.

## Coenzyme A biosynthesis, pantothenate => CoA (module M00120, complete in this genome)
(1) Pantothenate <=> D-4'-Phosphopantothenate. ATP + Pantothenate <=> ADP + D-4'-Phosphopantothenate (R03018, EC 2.7.1.33). Catalysed by type I pantothenate kinase: AZF01_19625.
(2) D-4'-Phosphopantothenate <=> (R)-4'-Phosphopantothenoyl-L-cysteine. CTP + D-4'-Phosphopantothenate + L-Cysteine <=> CMP + Diphosphate + (R)-4'-Phosphopantothenoyl-L-cysteine (R04231, EC 6.3.2.5). Catalysed by phosphopantothenoylcysteine decarboxylase / phosphopantothenate---cysteine ligase: AZF01_20175.
(3) (R)-4'-Phosphopantothenoyl-L-cysteine <=> Pantetheine 4'-phosphate. (R)-4'-Phosphopantothenoyl-L-cysteine <=> Pantetheine 4'-phosphate + CO2 (R03269, EC 4.1.1.36). Catalysed by phosphopantothenoylcysteine decarboxylase / phosphopantothenate---cysteine ligase: AZF01_20175.
(4) Pantetheine 4'-phosphate <=> Dephospho-CoA. ATP + Pantetheine 4'-phosphate <=> Diphosphate + Dephospho-CoA (R03035, EC 2.7.7.3). Catalysed by pantetheine-phosphate adenylyltransferase: AZF01_09765.
(5) Dephospho-CoA <=> CoA. ATP + Dephospho-CoA <=> ADP + CoA (R00130, EC 2.7.1.24). Catalysed by dephospho-CoA kinase: AZF01_19995.

## Molybdenum cofactor biosynthesis, GTP => molybdenum cofactor (module M00880, complete in this genome)
(1) GTP <=> (8S)-3',8-Cyclo-7,8-dihydroguanosine 5'-triphosphate. GTP + S-Adenosyl-L-methionine + Reduced acceptor <=> (8S)-3',8-Cyclo-7,8-dihydroguanosine 5'-triphosphate + 5'-Deoxyadenosine + L-Methionine + Acceptor (R09394, EC 4.1.99.22). Catalysed by GTP 3',8-cyclase: AZF01_01680, AZF01_13645.
(2) (8S)-3',8-Cyclo-7,8-dihydroguanosine 5'-triphosphate <=> Precursor Z. (8S)-3',8-Cyclo-7,8-dihydroguanosine 5'-triphosphate + H2O <=> Precursor Z + Diphosphate (R11372, EC 4.6.1.17). Catalysed by cyclic pyranopterin monophosphate synthase: moaC (AZF01_09675).
(3) Precursor Z <=> Molybdopterin. Precursor Z + 2 Thiocarboxy-[sulfur-carrier protein] <=> Molybdopterin + 2 Sulfur-carrier protein (R09395, EC 2.8.1.12). Catalysed by molybdopterin synthase catalytic subunit: AZF01_11680.
(4) Molybdopterin <=> Adenylated molybdopterin. ATP + Molybdopterin <=> Diphosphate + Adenylated molybdopterin (R09726, EC 2.7.7.75). Catalysed by molybdopterin adenylyltransferase: AZF01_00690; molybdopterin adenylyltransferase: AZF01_01685.
(5) Adenylated molybdopterin <=> Molybdoenzyme molybdenum cofactor. Adenylated molybdopterin + Molybdate <=> Molybdoenzyme molybdenum cofactor + AMP + H2O (R09735, EC 2.10.1.1). Catalysed by molybdopterin molybdotransferase: AZF01_09670.

## GABA (gamma-Aminobutyrate) shunt (module M00027, complete in this genome)
(1) L-Glutamate <=> 4-Aminobutanoate. L-Glutamate <=> 4-Aminobutanoate + CO2 (R00261, EC 4.1.1.15). Catalysed by glutamate decarboxylase: AZF01_20795.
(2) 4-Aminobutanoate <=> Succinate semialdehyde. 4-Aminobutanoate + Pyruvate <=> Succinate semialdehyde + L-Alanine (R10178, EC 2.6.1.96). Catalysed by 4-aminobutyrate---pyruvate transaminase: AZF01_02625.
(3) Succinate semialdehyde <=> Succinate. Succinate semialdehyde + NAD+ + H2O <=> Succinate + NADH + H+ (R00713, EC 1.2.1.16). Catalysed by succinate-semialdehyde dehydrogenase / glutarate-semialdehyde dehydrogenase: AZF01_01580, gabD (AZF01_02350), AZF01_17685, gabD (AZF01_22075). Alternatively: Succinate semialdehyde + NADP+ + H2O <=> Succinate + NADPH + H+ (R00714, EC 1.2.1.16, 1.2.1.79). Catalysed by succinate-semialdehyde dehydrogenase / glutarate-semialdehyde dehydrogenase: AZF01_01580, gabD, AZF01_17685.

## Adenine ribonucleotide biosynthesis, IMP => ADP,ATP (module M00049, complete in this genome)
(1) IMP <=> N6-(1,2-Dicarboxyethyl)-AMP. GTP + IMP + L-Aspartate <=> GDP + Orthophosphate + N6-(1,2-Dicarboxyethyl)-AMP (R01135, EC 6.3.4.4). Catalysed by adenylosuccinate synthase: AZF01_16205.
(2) N6-(1,2-Dicarboxyethyl)-AMP <=> AMP. N6-(1,2-Dicarboxyethyl)-AMP <=> Fumarate + AMP (R01083, EC 4.3.2.2). Catalysed by adenylosuccinate lyase: AZF01_11725.
(3) AMP <=> ADP. ATP + AMP <=> 2 ADP (R00127, EC 2.7.4.3). Catalysed by adenylate kinase: AZF01_05650.
(4) ADP <=> ATP. ATP + NDP <=> ADP + Nucleoside triphosphate (R00331, EC 2.7.4.6). Catalysed by nucleoside-diphosphate kinase: ndk.
